Beta-alanine metabolism in Helicobacter pylori ELS37
Subsystem of AGORA2 Helicobacter pylori ELS37, a genome-scale metabolic model of Helicobacter pylori ELS37, version 2.01. It holds 3 reactions and 4 genes.
Reactions are grouped by the subsystem they have in other AGORA2 strains.

1. Aminobutyraldehyde Dehydrogenase, EC 1.2.1.-, 1.2.1.19, 1.2.1.3
   4-Aminobutanal + H2O + NAD+ -> 4-Aminobutanoate + 2 H+ + NADH  (cytoplasm)
   Genes: WP_000860925.1 or HPELS_RS05950

2. Aspartate 1-Decarboxylase, EC 4.1.1.11, 4.1.1.15
   L-aspartate + H+ -> beta-alanine + CO2  (cytoplasm)
   Genes: 1055527.3.32.peg

3. beta-Alanyl-N(pai)-methyl-L-histidine hydrolase
   Anserine + H2O <-> 3-Methylhistidine + beta-alanine  (cytoplasm)
   Genes: HPELS_RS04545

Genes: WP_000860925.1, HPELS_RS05950, 1055527.3.32.peg, HPELS_RS04545